Pathway: Metabolic pathways - Bartonella apihabitans (part 3 of 6)
KEGG pathway bapa01100
Organism: Bartonella apihabitans (Prokaryotes > Bacteria > Alphaproteobacteria > Bartonella)
Projected from a reference pathway through KEGG orthologs, so not all of it need apply to this organism.

Tetrahydrofolate biosynthesis, GTP => THF (module M00126, partly present):
Step 4: 2,5-Diamino-6-(5'-triphosphoryl-3',4'-trihydroxy-2'-oxopentyl)-amino-4-oxopyrimidine <=> 7,8-Dihydroneopterin 3'-triphosphate. 7,8-Dihydroneopterin 3'-triphosphate + H2O <=> 2,5-Diamino-6-(5'-triphosphoryl-3',4'-trihydroxy-2'-oxopentyl)-amino-4-oxopyrimidine (R04639, EC 3.5.4.16). Catalysed by GTP cyclohydrolase IA: BBC0178_012280.
Step 5: 7,8-Dihydroneopterin 3'-triphosphate <=> Dihydroneopterin phosphate. Reaction R04638. No gene is listed for this step.
Step 6: Dihydroneopterin phosphate <=> 7,8-Dihydroneopterin. Reaction R04621. No gene is listed for this step.
Step 7: 7,8-Dihydroneopterin <=> 6-(Hydroxymethyl)-7,8-dihydropterin. Reaction R03504. No gene is listed for this step.
Step 8: 6-(Hydroxymethyl)-7,8-dihydropterin <=> 6-Hydroxymethyl-7,8-dihydropterin diphosphate. ATP + 6-(Hydroxymethyl)-7,8-dihydropterin <=> AMP + 6-Hydroxymethyl-7,8-dihydropterin diphosphate (R03503, EC 2.7.6.3). Catalysed by 2-amino-4-hydroxy-6-hydroxymethyldihydropteridine diphosphokinase: BBC0178_010670.
Step 9: From the product of step 7: 6-(Hydroxymethyl)-7,8-dihydropterin <=> Dihydropteroate. 6-(Hydroxymethyl)-7,8-dihydropterin + 4-Aminobenzoate <=> Dihydropteroate + H2O (R03066, EC 2.5.1.15). Catalysed by dihydropteroate synthase: BBC0178_010660.
Step 10: From the product of step 8: 6-Hydroxymethyl-7,8-dihydropterin diphosphate <=> Dihydropteroate. 6-Hydroxymethyl-7,8-dihydropterin diphosphate + 4-Aminobenzoate <=> Diphosphate + Dihydropteroate (R03067, EC 2.5.1.15). Catalysed by dihydropteroate synthase: BBC0178_010660.
Step 11: Dihydropteroate <=> Dihydrofolate. ATP + Dihydropteroate + L-Glutamate <=> ADP + Orthophosphate + Dihydrofolate (R02237, EC 6.3.2.12, 6.3.2.17). Catalysed by dihydrofolate synthase / folylpolyglutamate synthase: BBC0178_001940.
Step 12: Dihydrofolate <=> Tetrahydrofolate. Tetrahydrofolate + NAD+ <=> Dihydrofolate + NADH + H+ (R00936, EC 1.5.1.3). Catalysed by dihydrofolate reductase: BBC0178_010030. Alternatively: Tetrahydrofolate + NADP+ <=> Dihydrofolate + NADPH + H+ (R00939, EC 1.5.1.3). Catalysed by dihydrofolate reductase: BBC0178_010030.

Pentose phosphate pathway (Pentose phosphate cycle) (module M00004, partly present):
Step 1: beta-D-Glucose 6-phosphate <=> D-Glucono-1,5-lactone 6-phosphate. Reaction R02736 (BBC0178_019770), as in step 1 of module M00008. Alternatively: beta-D-Glucose 6-phosphate + NAD+ <=> D-Glucono-1,5-lactone 6-phosphate + NADH + H+ (R10907, EC 1.1.1.363). Catalysed by glucose-6-phosphate 1-dehydrogenase: BBC0178_019770.
Step 2: D-Glucono-1,5-lactone 6-phosphate <=> 6-Phospho-D-gluconate. Reaction R02035 (BBC0178_019760), as in step 2 of module M00008.
Step 3: 6-Phospho-D-gluconate <=> D-Ribulose 5-phosphate. Reaction R01528 or R10221. No gene is listed for this step.
Step 4: D-Ribulose 5-phosphate <=> D-Xylulose 5-phosphate. Reaction R01529 (BBC0178_012820), as in step 4 of module M00007.
Step 5: From the product of step 3: D-Ribulose 5-phosphate <=> D-Ribose 5-phosphate. Reaction R01056 (BBC0178_010880), as in step 5 of module M00007.
Step 6: D-Ribose 5-phosphate + D-Xylulose 5-phosphate <=> Sedoheptulose 7-phosphate + D-Glyceraldehyde 3-phosphate. Reaction R01641 (BBC0178_021250), as in step 3 of module M00007.
Step 7: Sedoheptulose 7-phosphate + D-Glyceraldehyde 3-phosphate <=> D-Erythrose 4-phosphate + D-Fructose 6-phosphate. Reaction R08575 (BBC0178_021660), as in step 2 of module M00007.
Step 8: D-Erythrose 4-phosphate + D-Xylulose 5-phosphate <=> D-Fructose 6-phosphate + D-Glyceraldehyde 3-phosphate. Reaction R01067 (BBC0178_021250), as in step 1 of module M00007.
Step 9: D-Fructose 6-phosphate <=> alpha-D-Glucose 6-phosphate. alpha-D-Glucose 6-phosphate <=> D-Fructose 6-phosphate (R13199, EC 5.3.1.9). Catalysed by glucose-6-phosphate isomerase: BBC0178_016800.
Step 10: alpha-D-Glucose 6-phosphate <=> beta-D-Glucose 6-phosphate (R02739, EC 5.3.1.9). Catalysed by glucose-6-phosphate isomerase: BBC0178_016800.

Histidine biosynthesis, PRPP => histidine (module M00026, partly present):
Step 1: 5-Phospho-alpha-D-ribose 1-diphosphate <=> 1-(5-Phospho-D-ribosyl)-ATP. 1-(5-Phospho-D-ribosyl)-ATP + Diphosphate <=> ATP + 5-Phospho-alpha-D-ribose 1-diphosphate (R01071, EC 2.4.2.17). Catalysed by ATP phosphoribosyltransferase: BBC0178_004850.
Step 2: 1-(5-Phospho-D-ribosyl)-ATP <=> Phosphoribosyl-AMP. 1-(5-Phospho-D-ribosyl)-ATP + H2O <=> Phosphoribosyl-AMP + Diphosphate (R04035, EC 3.6.1.31). Catalysed by phosphoribosyl-ATP pyrophosphohydrolase: BBC0178_000850.
Step 3: Phosphoribosyl-AMP <=> 5-(5-Phospho-D-ribosylaminoformimino)-1-(5-phosphoribosyl)-imidazole-4-carboxamide. Phosphoribosyl-AMP + H2O <=> 5-(5-Phospho-D-ribosylaminoformimino)-1-(5-phosphoribosyl)-imidazole-4-carboxamide (R04037, EC 3.5.4.19). Catalysed by phosphoribosyl-AMP cyclohydrolase: BBC0178_012270.
Step 4: 5-(5-Phospho-D-ribosylaminoformimino)-1-(5-phosphoribosyl)-imidazole-4-carboxamide <=> N-(5'-Phospho-D-1'-ribulosylformimino)-5-amino-1-(5''-phospho-D-ribosyl)-4-imidazolecarboxamide (R04640, EC 5.3.1.16). Catalysed by phosphoribosylformimino-5-aminoimidazole carboxamide ribotide isomerase: BBC0178_000870.
Step 5: N-(5'-Phospho-D-1'-ribulosylformimino)-5-amino-1-(5''-phospho-D-ribosyl)-4-imidazolecarboxamide <=> D-erythro-1-(Imidazol-4-yl)glycerol 3-phosphate. N-(5'-Phospho-D-1'-ribulosylformimino)-5-amino-1-(5''-phospho-D-ribosyl)-4-imidazolecarboxamide + L-Glutamine <=> D-erythro-1-(Imidazol-4-yl)glycerol 3-phosphate + 1-(5'-Phosphoribosyl)-5-amino-4-imidazolecarboxamide + L-Glutamate (R04558, EC 4.3.2.10). Catalysed by imidazole glycerol-phosphate synthase subunit HisF: BBC0178_000860; imidazole glycerol-phosphate synthase subunit HisH: BBC0178_000880.
Step 6: D-erythro-1-(Imidazol-4-yl)glycerol 3-phosphate <=> 3-(Imidazol-4-yl)-2-oxopropyl phosphate. D-erythro-1-(Imidazol-4-yl)glycerol 3-phosphate <=> 3-(Imidazol-4-yl)-2-oxopropyl phosphate + H2O (R03457, EC 4.2.1.19). Catalysed by imidazoleglycerol-phosphate dehydratase: BBC0178_000890.
Step 7: 3-(Imidazol-4-yl)-2-oxopropyl phosphate <=> L-Histidinol phosphate. L-Histidinol phosphate + 2-Oxoglutarate <=> 3-(Imidazol-4-yl)-2-oxopropyl phosphate + L-Glutamate (R03243, EC 2.6.1.9). Catalysed by histidinol-phosphate aminotransferase: BBC0178_007860, BBC0178_022760.
Step 8: L-Histidinol phosphate <=> L-Histidinol. Reaction R03013. No gene is listed for this step.
Step 9: L-Histidinol <=> L-Histidinal. L-Histidinol + NAD+ <=> L-Histidinal + NADH + H+ (R03012, EC 1.1.1.23). Catalysed by histidinol dehydrogenase: BBC0178_020490.
Step 10: L-Histidinal <=> L-Histidine. L-Histidinal + H2O + NAD+ <=> L-Histidine + NADH + H+ (R01163, EC 1.1.1.23). Catalysed by histidinol dehydrogenase: BBC0178_020490.

KDO2-lipid A biosynthesis, Raetz pathway, LpxL-LpxM type (module M00060, partly present):
Step 1: UDP-N-acetyl-alpha-D-glucosamine <=> UDP-3-O-(3-hydroxytetradecanoyl)-N-acetylglucosamine. (3R)-3-Hydroxytetradecanoyl-[acyl-carrier protein] + UDP-N-acetyl-alpha-D-glucosamine <=> Acyl-carrier protein + UDP-3-O-(3-hydroxytetradecanoyl)-N-acetylglucosamine (R04567, EC 2.3.1.129). Catalysed by UDP-N-acetylglucosamine acyltransferase: BBC0178_009910.
Step 2: UDP-3-O-(3-hydroxytetradecanoyl)-N-acetylglucosamine <=> UDP-3-O-(3-hydroxytetradecanoyl)-D-glucosamine. UDP-3-O-(3-hydroxytetradecanoyl)-N-acetylglucosamine + H2O <=> UDP-3-O-(3-hydroxytetradecanoyl)-D-glucosamine + Acetate (R04587, EC 3.5.1.108). Catalysed by UDP-3-O-[3-hydroxymyristoyl] N-acetylglucosamine deacetylase: BBC0178_015100.
Step 3: UDP-3-O-(3-hydroxytetradecanoyl)-D-glucosamine <=> UDP-2,3-bis(3-hydroxytetradecanoyl)glucosamine. UDP-3-O-(3-hydroxytetradecanoyl)-D-glucosamine + (3R)-3-Hydroxytetradecanoyl-[acyl-carrier protein] <=> UDP-2,3-bis(3-hydroxytetradecanoyl)glucosamine + Acyl-carrier protein (R04550, EC 2.3.1.191). Catalysed by UDP-3-O-[3-hydroxymyristoyl] glucosamine N-acyltransferase: BBC0178_009890.
Step 4: UDP-2,3-bis(3-hydroxytetradecanoyl)glucosamine <=> Lipid X. UDP-2,3-bis(3-hydroxytetradecanoyl)glucosamine + H2O <=> UMP + Lipid X (R04549, EC 3.6.1.54). Catalysed by UDP-2,3-diacylglucosamine hydrolase: BBC0178_009920.
Step 5: UDP-2,3-bis(3-hydroxytetradecanoyl)glucosamine + Lipid X <=> Lipid A disaccharide. UDP-2,3-bis(3-hydroxytetradecanoyl)glucosamine + Lipid X <=> UDP + Lipid A disaccharide (R04606, EC 2.4.1.182). Catalysed by lipid-A-disaccharide synthase: BBC0178_009930.
Step 6: Lipid A disaccharide <=> 2,3,2'3'-Tetrakis(3-hydroxytetradecanoyl)-D-glucosaminyl-1,6-beta-D-glucosamine 1,4'-bisphosphate. ATP + Lipid A disaccharide <=> ADP + 2,3,2'3'-Tetrakis(3-hydroxytetradecanoyl)-D-glucosaminyl-1,6-beta-D-glucosamine 1,4'-bisphosphate (R04657, EC 2.7.1.130). Catalysed by tetraacyldisaccharide 4'-kinase: BBC0178_003330.
Step 7: 2,3,2'3'-Tetrakis(3-hydroxytetradecanoyl)-D-glucosaminyl-1,6-beta-D-glucosamine 1,4'-bisphosphate <=> 3-Deoxy-D-manno-octulosonyl-lipid IV(A). 2,3,2'3'-Tetrakis(3-hydroxytetradecanoyl)-D-glucosaminyl-1,6-beta-D-glucosamine 1,4'-bisphosphate + CMP-3-deoxy-D-manno-octulosonate <=> 3-Deoxy-D-manno-octulosonyl-lipid IV(A) + CMP (R04658, EC 2.4.99.12). Catalysed by 3-deoxy-D-manno-octulosonic-acid transferase: BBC0178_003340.
Step 8: 3-Deoxy-D-manno-octulosonyl-lipid IV(A) <=> KDO2-lipid IVA. 3-Deoxy-D-manno-octulosonyl-lipid IV(A) + CMP-3-deoxy-D-manno-octulosonate <=> KDO2-lipid IVA + CMP (R05074, EC 2.4.99.13). Catalysed by 3-deoxy-D-manno-octulosonic-acid transferase: BBC0178_003340.
Step 9: KDO2-lipid IVA <=> Lauroyl-KDO2-lipid IV(A). Dodecanoyl-[acyl-carrier protein] + KDO2-lipid IVA <=> Lauroyl-KDO2-lipid IV(A) + Acyl-carrier protein (R05146, EC 2.3.1.241). Catalysed by Kdo2-lipid IVA lauroyltransferase/acyltransferase: BBC0178_010500.
Step 10: Lauroyl-KDO2-lipid IV(A) <=> KDO2-lipid A. Reaction R05075. No gene is listed for this step.

Cobalamin biosynthesis, anaerobic, uroporphyrinogen III => sirohydrochlorin => cobyrinate a,c-diamide (module M00924, partly present):
Step 1: Uroporphyrinogen III <=> Precorrin 2. 2 S-Adenosyl-L-methionine + Uroporphyrinogen III <=> 2 S-Adenosyl-L-homocysteine + Precorrin 2 (R03194, EC 2.1.1.107). Catalysed by uroporphyrin-III C-methyltransferase: BBC0178_013660.
Step 2: Precorrin 2 <=> Sirohydrochlorin. Reaction R03947. No gene is listed for this step.
Step 3: Sirohydrochlorin <=> Cobalt-sirohydrochlorin. Reaction R05807. No gene is listed for this step.
Step 4: Cobalt-sirohydrochlorin <=> Cobalt-factor III. Cobalt-sirohydrochlorin + S-Adenosyl-L-methionine <=> Cobalt-factor III + S-Adenosyl-L-homocysteine (R05808, EC 2.1.1.151). Catalysed by precorrin-2/cobalt-factor-2 C20-methyltransferase: BBC0178_010700.
Step 5: Cobalt-factor III <=> Cobalt-precorrin 4. Reaction R11580. No gene is listed for this step.
Step 6: Cobalt-precorrin 4 <=> Cobalt-precorrin 5A. Cobalt-precorrin 4 + S-Adenosyl-L-methionine <=> Cobalt-precorrin 5A + S-Adenosyl-L-homocysteine (R05810, EC 2.1.1.271). Catalysed by precorrin-4/cobalt-precorrin-4 C11-methyltransferase: BBC0178_013690.
Step 7: Cobalt-precorrin 5A <=> Cobalt-precorrin 5B. Reaction R07772. No gene is listed for this step.
Step 8: Cobalt-precorrin 5B <=> Cobalt-precorrin 6. Cobalt-precorrin 5B + S-Adenosyl-L-methionine <=> Cobalt-precorrin 6 + S-Adenosyl-L-homocysteine (R07773, EC 2.1.1.195). Catalysed by cobalt-precorrin-5B (C1)-methyltransferase: BBC0178_013670.
Step 9: Cobalt-precorrin 6 <=> Cobalt-dihydro-precorrin 6. Cobalt-precorrin 6 + NADH + H+ <=> Cobalt-dihydro-precorrin 6 + NAD+ (R05812, EC 1.3.1.106). Catalysed by precorrin-6A/cobalt-precorrin-6A reductase: BBC0178_013680.
Step 10: Cobalt-dihydro-precorrin 6 <=> Cobalt-precorrin 7. Cobalt-dihydro-precorrin 6 + S-Adenosyl-L-methionine <=> Cobalt-precorrin 7 + S-Adenosyl-L-homocysteine + CO2 (R07774, EC 2.1.1.196). Catalysed by precorrin-6B C5,15-methyltransferase / cobalt-precorrin-6B C5,C15-methyltransferase: BBC0178_010730.
Step 11: Cobalt-precorrin 7 <=> Cobalt-precorrin 8. Cobalt-precorrin 7 + S-Adenosyl-L-methionine <=> Cobalt-precorrin 8 + S-Adenosyl-L-homocysteine (R07775, EC 2.1.1.289). Catalysed by precorrin-6B C5,15-methyltransferase / cobalt-precorrin-6B C5,C15-methyltransferase: BBC0178_010730.
Step 12: Cobalt-precorrin 8 <=> Cobyrinate (R05814, EC 5.4.99.60). Catalysed by precorrin-8X/cobalt-precorrin-8 methylmutase: BBC0178_010710.
Step 13: Cobyrinate <=> Cob(II)yrinate a,c diamide. Cobyrinate + 2 L-Glutamine + 2 ATP + 2 H2O <=> Cob(II)yrinate a,c diamide + 2 L-Glutamate + 2 ADP + 2 Orthophosphate (R05815, EC 6.3.5.11). Catalysed by cobyrinic acid a,c-diamide synthase: BBC0178_013650.

Riboflavin biosynthesis, plants and bacteria, GTP => riboflavin/FMN/FAD (module M00125, partly present):
Step 1: GTP <=> 2,5-Diamino-6-(5-phospho-D-ribosylamino)pyrimidin-4(3H)-one. GTP + 4 H2O <=> Formate + 2,5-Diamino-6-(5-phospho-D-ribosylamino)pyrimidin-4(3H)-one + 2 Orthophosphate (R00425, EC 3.5.4.25). Catalysed by 3,4-dihydroxy 2-butanone 4-phosphate synthase / GTP cyclohydrolase II: BBC0178_007030.
Step 2: 2,5-Diamino-6-(5-phospho-D-ribosylamino)pyrimidin-4(3H)-one <=> 5-Amino-6-(5'-phosphoribosylamino)uracil. 2,5-Diamino-6-(5-phospho-D-ribosylamino)pyrimidin-4(3H)-one + H2O <=> 5-Amino-6-(5'-phosphoribosylamino)uracil + Ammonia (R03459, EC 3.5.4.26). Catalysed by diaminohydroxyphosphoribosylaminopyrimidine deaminase / 5-amino-6-(5-phosphoribosylamino)uracil reductase: BBC0178_010230.
Step 3: 5-Amino-6-(5'-phosphoribosylamino)uracil <=> 5-Amino-6-(5'-phospho-D-ribitylamino)uracil. 5-Amino-6-(5'-phospho-D-ribitylamino)uracil + NADP+ <=> 5-Amino-6-(5'-phosphoribosylamino)uracil + NADPH + H+ (R03458, EC 1.1.1.193). Catalysed by diaminohydroxyphosphoribosylaminopyrimidine deaminase / 5-amino-6-(5-phosphoribosylamino)uracil reductase: BBC0178_010230.
Step 4: 5-Amino-6-(5'-phospho-D-ribitylamino)uracil <=> 5-Amino-6-(1-D-ribitylamino)uracil. Reaction R07280. No gene is listed for this step.
Step 5: New starting compound: D-Ribulose 5-phosphate <=> L-3,4-Dihydroxybutan-2-one 4-phosphate. D-Ribulose 5-phosphate <=> L-3,4-Dihydroxybutan-2-one 4-phosphate + Formate (R07281, EC 4.1.99.12). Catalysed by 3,4-dihydroxy 2-butanone 4-phosphate synthase / GTP cyclohydrolase II: BBC0178_007030.
Step 6: 5-Amino-6-(1-D-ribitylamino)uracil + L-3,4-Dihydroxybutan-2-one 4-phosphate <=> 6,7-Dimethyl-8-(D-ribityl)lumazine. 5-Amino-6-(1-D-ribitylamino)uracil + L-3,4-Dihydroxybutan-2-one 4-phosphate <=> 6,7-Dimethyl-8-(D-ribityl)lumazine + 2 H2O + Orthophosphate (R04457, EC 2.5.1.78). Catalysed by 6,7-dimethyl-8-ribityllumazine synthase: BBC0178_010250.
Step 7: 6,7-Dimethyl-8-(D-ribityl)lumazine <=> Riboflavin. 2 6,7-Dimethyl-8-(D-ribityl)lumazine <=> Riboflavin + 5-Amino-6-(1-D-ribitylamino)uracil (R00066, EC 2.5.1.9). Catalysed by riboflavin synthase: BBC0178_010240.
Step 8: Riboflavin <=> FMN. ATP + Riboflavin <=> ADP + FMN (R00549, EC 2.7.1.26). Catalysed by riboflavin kinase / FMN adenylyltransferase: BBC0178_005000.
Step 9: FMN <=> FAD. ATP + FMN <=> Diphosphate + FAD (R00161, EC 2.7.7.2). Catalysed by riboflavin kinase / FMN adenylyltransferase: BBC0178_005000.

Methionine biosynthesis, aspartate => homoserine => methionine (module M00017, partly present):
Step 1: L-Aspartate <=> 4-Phospho-L-aspartate. Reaction R00480 (BBC0178_006320), as in step 1 of module M00016.
Step 2: 4-Phospho-L-aspartate <=> L-Aspartate 4-semialdehyde. Reaction R02291 (BBC0178_019340), as in step 2 of module M00016.
Step 3: L-Aspartate 4-semialdehyde <=> L-Homoserine. Reaction R01773 (BBC0178_012450), as in step 3 of module M00018. Alternatively: Reaction R01775 (BBC0178_012450), as in step 3 of module M00018.
Step 4: L-Homoserine <=> O-Succinyl-L-homoserine. Succinyl-CoA + L-Homoserine <=> CoA + O-Succinyl-L-homoserine (R01777, EC 2.3.1.46). Catalysed by homoserine O-acetyltransferase/O-succinyltransferase: BBC0178_022750.
Step 5: O-Succinyl-L-homoserine <=> L-Cystathionine. Reaction R03260. No gene is listed for this step.
Step 6: From the product of step 3: L-Homoserine <=> O-Phospho-L-homoserine. Reaction R01771 (BBC0178_007160), as in step 4 of module M00018.
Step 7: O-Phospho-L-homoserine <=> L-Cystathionine. Reaction R13363. No gene is listed for this step.
Step 8: L-Cystathionine <=> L-Homocysteine. L-Cystathionine + H2O <=> L-Homocysteine + Ammonia + Pyruvate (R01286, EC 4.4.1.13). Catalysed by cysteine-S-conjugate beta-lyase: BBC0178_012040.
Step 9: L-Homocysteine <=> L-Methionine. 5-Methyltetrahydrofolate + L-Homocysteine <=> Tetrahydrofolate + L-Methionine (R00946, EC 2.1.1.13). Catalysed by 5-methyltetrahydrofolate--homocysteine methyltransferase: BBC0178_017940.

Cobalamin biosynthesis, cobyrinate a,c-diamide => cobalamin (module M00122, partly present):
Step 1: Cob(II)yrinate a,c diamide <=> Adenosyl cobyrinate a,c diamide. 2 ATP + 2 Cob(II)yrinate a,c diamide + [Reduced NADPH---hemoprotein reductase] <=> 2 Triphosphate + 2 Adenosyl cobyrinate a,c diamide + [Oxidized NADPH---hemoprotein reductase] (R12184, EC 2.5.1.17). Catalysed by cob(I)alamin adenosyltransferase: BBC0178_000160; cob(I)alamin adenosyltransferase: BBC0178_013740.
Step 2: Adenosyl cobyrinate a,c diamide <=> Adenosyl cobyrinate hexaamide. Adenosyl cobyrinate a,c diamide + 4 L-Glutamine + 4 ATP + 4 H2O <=> Adenosyl cobyrinate hexaamide + 4 L-Glutamate + 4 Orthophosphate + 4 ADP (R05225, EC 6.3.5.10). Catalysed by adenosylcobyric acid synthase: BBC0178_013780.
Step 3: Adenosyl cobyrinate hexaamide <=> Adenosyl cobinamide. ATP + Adenosyl cobyrinate hexaamide + (R)-1-Aminopropan-2-ol <=> ADP + Orthophosphate + Adenosyl cobinamide (R07302, EC 6.3.1.10). Catalysed by adenosylcobinamide-phosphate synthase: BBC0178_013630.
Step 4: Adenosyl cobinamide <=> Adenosyl cobinamide phosphate. Adenosyl cobinamide + ATP <=> Adenosyl cobinamide phosphate + ADP (R05221, EC 2.7.1.156). Catalysed by adenosylcobinamide kinase / adenosylcobinamide-phosphate guanylyltransferase: BBC0178_013770. Alternatively: Adenosyl cobinamide + GTP <=> Adenosyl cobinamide phosphate + GDP (R06558, EC 2.7.1.156). Catalysed by adenosylcobinamide kinase / adenosylcobinamide-phosphate guanylyltransferase: BBC0178_013770.
Alternative to steps 3-4: Adenosyl cobyrinate hexaamide <=> Adenosyl cobinamide phosphate. Adenosyl cobyrinate hexaamide + D-1-Aminopropan-2-ol O-phosphate + ATP <=> Adenosyl cobinamide phosphate + ADP + Orthophosphate (R06529, EC 6.3.1.10). Catalysed by adenosylcobinamide-phosphate synthase: BBC0178_013630.
Step 5: Adenosyl cobinamide phosphate <=> Adenosine-GDP-cobinamide. Adenosyl cobinamide phosphate + GTP <=> Adenosine-GDP-cobinamide + Diphosphate (R05222, EC 2.7.7.62). Catalysed by adenosylcobinamide kinase / adenosylcobinamide-phosphate guanylyltransferase: BBC0178_013770.
Step 6: New starting compound: Dimethylbenzimidazole <=> N1-(5-Phospho-alpha-D-ribosyl)-5,6-dimethylbenzimidazole. Nicotinate D-ribonucleotide + Dimethylbenzimidazole <=> Nicotinate + N1-(5-Phospho-alpha-D-ribosyl)-5,6-dimethylbenzimidazole + H+ (R04148, EC 2.4.2.21). Catalysed by nicotinate-nucleotide--dimethylbenzimidazole phosphoribosyltransferase: BBC0178_013410.
Step 7: N1-(5-Phospho-alpha-D-ribosyl)-5,6-dimethylbenzimidazole <=> alpha-Ribazole. Reaction R04594. No gene is listed for this step.
Step 8: Adenosine-GDP-cobinamide + alpha-Ribazole <=> Cobamide coenzyme. Reaction R05223. No gene is listed for this step.

Pimeloyl-ACP biosynthesis, BioC-BioH pathway, malonyl-ACP => pimeloyl-ACP (module M00572, partly present):
Step 1: Malonyl-[acyl-carrier protein] <=> Malonyl-[acp] methyl ester. Reaction R09543. No gene is listed for this step.
Step 2: Malonyl-[acp] methyl ester <=> 3-Ketoglutaryl-[acp] methyl ester. Malonyl-[acp] methyl ester + Malonyl-[acyl-carrier protein] <=> 3-Ketoglutaryl-[acp] methyl ester + CO2 + Acyl-carrier protein (R10115, EC 2.3.1.179, 2.3.1.41). Catalysed by 3-oxoacyl-[acyl-carrier-protein] synthase I: BBC0178_003000; 3-oxoacyl-[acyl-carrier-protein] synthase II: BBC0178_008580, BBC0178_010520, BBC0178_010530.
Step 3: 3-Ketoglutaryl-[acp] methyl ester <=> 3-Hydroxyglutaryl-[acp] methyl ester. 3-Ketoglutaryl-[acp] methyl ester + NADPH + H+ <=> 3-Hydroxyglutaryl-[acp] methyl ester + NADP+ (R10116, EC 1.1.1.100). Catalysed by 3-oxoacyl-[acyl-carrier protein] reductase: BBC0178_008560, BBC0178_010570.
Step 4: 3-Hydroxyglutaryl-[acp] methyl ester <=> Enoylglutaryl-[acp] methyl ester. 3-Hydroxyglutaryl-[acp] methyl ester <=> Enoylglutaryl-[acp] methyl ester + H2O (R10117, EC 4.2.1.59). Catalysed by 3-hydroxyacyl-[acyl-carrier-protein] dehydratase: BBC0178_009900.
Step 5: Enoylglutaryl-[acp] methyl ester <=> Glutaryl-[acp] methyl ester. Enoylglutaryl-[acp] methyl ester + NADPH + H+ <=> Glutaryl-[acp] methyl ester + NADP+ (R10118, EC 1.3.1.10). Catalysed by enoyl-[acyl-carrier protein] reductase I: BBC0178_002990, BBC0178_006990.
Step 6: Glutaryl-[acp] methyl ester <=> 3-Ketopimeloyl-[acp] methyl ester. Glutaryl-[acp] methyl ester + Malonyl-[acyl-carrier protein] <=> 3-Ketopimeloyl-[acp] methyl ester + CO2 + Acyl-carrier protein (R10119, EC 2.3.1.179, 2.3.1.41). Catalysed by 3-oxoacyl-[acyl-carrier-protein] synthase I: BBC0178_003000; 3-oxoacyl-[acyl-carrier-protein] synthase II: BBC0178_008580, BBC0178_010520, BBC0178_010530.
Step 7: 3-Ketopimeloyl-[acp] methyl ester <=> 3-Hydroxypimeloyl-[acp] methyl ester. 3-Ketopimeloyl-[acp] methyl ester + NADPH + H+ <=> 3-Hydroxypimeloyl-[acp] methyl ester + NADP+ (R10120, EC 1.1.1.100). Catalysed by 3-oxoacyl-[acyl-carrier protein] reductase: BBC0178_008560, BBC0178_010570.
Step 8: 3-Hydroxypimeloyl-[acp] methyl ester <=> Enoylpimeloyl-[acp] methyl ester. 3-Hydroxypimeloyl-[acp] methyl ester <=> Enoylpimeloyl-[acp] methyl ester + H2O (R10121, EC 4.2.1.59). Catalysed by 3-hydroxyacyl-[acyl-carrier-protein] dehydratase: BBC0178_009900.
Step 9: Enoylpimeloyl-[acp] methyl ester <=> Pimeloyl-[acyl-carrier protein] methyl ester. Enoylpimeloyl-[acp] methyl ester + NADPH + H+ <=> Pimeloyl-[acyl-carrier protein] methyl ester + NADP+ (R10122, EC 1.3.1.10). Catalysed by enoyl-[acyl-carrier protein] reductase I: BBC0178_002990, BBC0178_006990.
Step 10: Pimeloyl-[acyl-carrier protein] methyl ester <=> Pimeloyl-[acyl-carrier protein]. Reaction R09725. No gene is listed for this step.

Cobalamin biosynthesis, aerobic, uroporphyrinogen III => precorrin 2 => cobyrinate a,c-diamide (module M00925, partly present):
Step 1: Uroporphyrinogen III <=> Precorrin 2. Reaction R03194 (BBC0178_013660), as in step 1 of module M00924.
Step 2: Precorrin 2 <=> Precorrin 3A. S-Adenosyl-L-methionine + Precorrin 2 <=> S-Adenosyl-L-homocysteine + Precorrin 3A + H+ (R03948, EC 2.1.1.130). Catalysed by precorrin-2/cobalt-factor-2 C20-methyltransferase: BBC0178_010700.
Step 3: Precorrin 3A <=> Precorrin 3B. Reaction R05217. No gene is listed for this step.
Step 4: Precorrin 3B <=> Precorrin 4. Reaction R05180. No gene is listed for this step.
Step 5: Precorrin 4 <=> Precorrin 5. S-Adenosyl-L-methionine + Precorrin 4 <=> S-Adenosyl-L-homocysteine + Precorrin 5 (R05181, EC 2.1.1.133). Catalysed by precorrin-4/cobalt-precorrin-4 C11-methyltransferase: BBC0178_013690.
Step 6: Precorrin 5 <=> Precorrin 6X. Reaction R05219. No gene is listed for this step.
Step 7: Precorrin 6X <=> Precorrin 6Y. Precorrin 6Y + NADP+ <=> Precorrin 6X + NADPH + H+ (R05150, EC 1.3.1.54). Catalysed by precorrin-6A/cobalt-precorrin-6A reductase: BBC0178_013680.
Step 8: Precorrin 6Y <=> Precorrin 8X. 2 S-Adenosyl-L-methionine + Precorrin 6Y <=> 2 S-Adenosyl-L-homocysteine + Precorrin 8X + CO2 (R05149, EC 2.1.1.132). Catalysed by precorrin-6B C5,15-methyltransferase / cobalt-precorrin-6B C5,C15-methyltransferase: BBC0178_010730.
Step 9: Precorrin 8X <=> Hydrogenobyrinate (R05177, EC 5.4.99.61). Catalysed by precorrin-8X/cobalt-precorrin-8 methylmutase: BBC0178_010710.
Step 10: Hydrogenobyrinate <=> Hydrogenobyrinate a,c diamide. Hydrogenobyrinate + 2 L-Glutamine + 2 ATP + 2 H2O <=> Hydrogenobyrinate a,c diamide + 2 Orthophosphate + 2 L-Glutamate + 2 ADP (R05224, EC 6.3.5.9). Catalysed by cobyrinic acid a,c-diamide synthase: BBC0178_013650.
Step 11: Hydrogenobyrinate a,c diamide <=> Cob(II)yrinate a,c diamide. Hydrogenobyrinate a,c diamide + Cobalt ion + ATP + H2O <=> Cob(II)yrinate a,c diamide + Orthophosphate + ADP + H+ (R05227, EC 6.6.1.2). Catalysed by cobaltochelatase CobN: BBC0178_013750; cobaltochelatase CobS: BBC0178_022080; cobaltochelatase CobT: BBC0178_022090.

C5 isoprenoid biosynthesis, non-mevalonate pathway (module M00096, partly present):
Step 1: D-Glyceraldehyde 3-phosphate + Pyruvate <=> 1-Deoxy-D-xylulose 5-phosphate. Pyruvate + D-Glyceraldehyde 3-phosphate <=> 1-Deoxy-D-xylulose 5-phosphate + CO2 (R05636, EC 2.2.1.7). Catalysed by 1-deoxy-D-xylulose-5-phosphate synthase: BBC0178_007060.
Step 2: 1-Deoxy-D-xylulose 5-phosphate <=> 2-C-Methyl-D-erythritol 4-phosphate. Reaction R05688. No gene is listed for this step.
Step 3: 2-C-Methyl-D-erythritol 4-phosphate <=> 4-(Cytidine 5'-diphospho)-2-C-methyl-D-erythritol. 2-C-Methyl-D-erythritol 4-phosphate + CTP <=> 4-(Cytidine 5'-diphospho)-2-C-methyl-D-erythritol + Diphosphate (R05633, EC 2.7.7.60). Catalysed by 2-C-methyl-D-erythritol 4-phosphate cytidylyltransferase / 2-C-methyl-D-erythritol 2,4-cyclodiphosphate synthase: BBC0178_009270.
Step 4: 4-(Cytidine 5'-diphospho)-2-C-methyl-D-erythritol <=> 2-Phospho-4-(cytidine 5'-diphospho)-2-C-methyl-D-erythritol. 4-(Cytidine 5'-diphospho)-2-C-methyl-D-erythritol + ATP <=> 2-Phospho-4-(cytidine 5'-diphospho)-2-C-methyl-D-erythritol + ADP (R05634, EC 2.7.1.148). Catalysed by 4-diphosphocytidyl-2-C-methyl-D-erythritol kinase: BBC0178_006840.
Step 5: 2-Phospho-4-(cytidine 5'-diphospho)-2-C-methyl-D-erythritol <=> 2-C-Methyl-D-erythritol 2,4-cyclodiphosphate. 2-Phospho-4-(cytidine 5'-diphospho)-2-C-methyl-D-erythritol <=> 2-C-Methyl-D-erythritol 2,4-cyclodiphosphate + CMP (R05637, EC 4.6.1.12). Catalysed by 2-C-methyl-D-erythritol 4-phosphate cytidylyltransferase / 2-C-methyl-D-erythritol 2,4-cyclodiphosphate synthase: BBC0178_009270.
Step 6: 2-C-Methyl-D-erythritol 2,4-cyclodiphosphate <=> 1-Hydroxy-2-methyl-2-butenyl 4-diphosphate. 2-C-Methyl-D-erythritol 2,4-cyclodiphosphate + 2 Reduced ferredoxin <=> 1-Hydroxy-2-methyl-2-butenyl 4-diphosphate + H2O + 2 Oxidized ferredoxin (R08689, EC 1.17.7.1). Catalysed by (E)-4-hydroxy-3-methylbut-2-enyl-diphosphate synthase: BBC0178_021470. Alternatively: 1-Hydroxy-2-methyl-2-butenyl 4-diphosphate + H2O + Oxidized flavodoxin <=> 2-C-Methyl-D-erythritol 2,4-cyclodiphosphate + Reduced flavodoxin (R10859, EC 1.17.7.3). Catalysed by (E)-4-hydroxy-3-methylbut-2-enyl-diphosphate synthase: BBC0178_021470.
Step 7: 1-Hydroxy-2-methyl-2-butenyl 4-diphosphate <=> Isopentenyl diphosphate. 1-Hydroxy-2-methyl-2-butenyl 4-diphosphate + 2 Reduced ferredoxin + 2 H+ <=> Isopentenyl diphosphate + 2 Oxidized ferredoxin + H2O (R05884, EC 1.17.7.4). Catalysed by 4-hydroxy-3-methylbut-2-en-1-yl diphosphate reductase: BBC0178_007150.
Step 8: Isopentenyl diphosphate <=> Dimethylallyl diphosphate. Reaction R01123. No gene is listed for this step.

De novo pyrimidine biosynthesis, glutamine (+ PRPP) => UMP (module M00051, partly present):
Step 1: L-Glutamine <=> Carbamoyl phosphate. 2 ATP + L-Glutamine + HCO3- + H2O <=> 2 ADP + Orthophosphate + L-Glutamate + Carbamoyl phosphate (R00575, EC 6.3.5.5). Catalysed by carbamoyl-phosphate synthase large subunit: BBC0178_015890; carbamoyl-phosphate synthase small subunit: BBC0178_015860.
Step 2: Carbamoyl phosphate <=> N-Carbamoyl-L-aspartate. Carbamoyl phosphate + L-Aspartate <=> Orthophosphate + N-Carbamoyl-L-aspartate (R01397, EC 2.1.3.2). Catalysed by aspartate carbamoyltransferase catalytic subunit: BBC0178_013230.
Step 3: N-Carbamoyl-L-aspartate <=> (S)-Dihydroorotate. (S)-Dihydroorotate + H2O <=> N-Carbamoyl-L-aspartate (R01993, EC 3.5.2.3). Catalysed by dihydroorotase: BBC0178_008300, BBC0178_013240.
Step 4: (S)-Dihydroorotate <=> Orotate. (S)-Dihydroorotate + Quinone <=> Orotate + Hydroquinone (R01868, EC 1.3.5.2). Catalysed by dihydroorotate dehydrogenase: BBC0178_019820.
Step 5: Orotate + 5-Phospho-alpha-D-ribose 1-diphosphate <=> Orotidine 5'-phosphate. Orotidine 5'-phosphate + Diphosphate <=> Orotate + 5-Phospho-alpha-D-ribose 1-diphosphate (R01870, EC 2.4.2.10). Catalysed by orotate phosphoribosyltransferase: BBC0178_008130.
Step 6: Orotidine 5'-phosphate <=> UMP. Orotidine 5'-phosphate <=> UMP + CO2 (R00965, EC 4.1.1.23). Catalysed by orotidine-5'-phosphate decarboxylase: BBC0178_018000.

Heme biosynthesis, plants and bacteria, glutamate => heme (module M00121, partly present):
Step 1: L-Glutamate <=> L-Glutamyl-tRNA(Glu). tRNA(Glu) + L-Glutamate + ATP <=> L-Glutamyl-tRNA(Glu) + Diphosphate + AMP (R05578, EC 6.1.1.17). Catalysed by glutamyl-tRNA synthetase: BBC0178_010850, BBC0178_010930.
Step 2: L-Glutamyl-tRNA(Glu) <=> (S)-4-Amino-5-oxopentanoate. Reaction R04109. No gene is listed for this step.
Step 3: (S)-4-Amino-5-oxopentanoate <=> 5-Aminolevulinate. Reaction R02272. No gene is listed for this step.
Step 4: 5-Aminolevulinate <=> Porphobilinogen. Reaction R00036. No gene is listed for this step.
Step 5: Porphobilinogen <=> Hydroxymethylbilane. 4 Porphobilinogen + H2O <=> Hydroxymethylbilane + 4 Ammonia (R00084, EC 2.5.1.61). Catalysed by hydroxymethylbilane synthase: BBC0178_000400.
Step 6: Hydroxymethylbilane <=> Uroporphyrinogen III. Reaction R03165. No gene is listed for this step.
Step 7: Uroporphyrinogen III <=> Coproporphyrinogen III. Uroporphyrinogen III <=> Coproporphyrinogen III + 4 CO2 (R03197, EC 4.1.1.37). Catalysed by uroporphyrinogen decarboxylase: BBC0178_023110.
Step 8: Coproporphyrinogen III <=> Protoporphyrinogen IX. Coproporphyrinogen III + Oxygen <=> Protoporphyrinogen IX + 2 CO2 + 2 H2O (R03220, EC 1.3.3.3). Catalysed by coproporphyrinogen III oxidase: BBC0178_016430. Alternatively: Coproporphyrinogen III + 2 S-Adenosyl-L-methionine <=> Protoporphyrinogen IX + 2 CO2 + 2 L-Methionine + 2 5'-Deoxyadenosine (R06895, EC 1.3.98.3). Catalysed by oxygen-independent coproporphyrinogen III oxidase: BBC0178_008150.
Step 9: Protoporphyrinogen IX <=> Protoporphyrin. Reaction R03222 or R09489 or R12605. No gene is listed for this step.
Step 10: Protoporphyrin <=> Heme. Protoporphyrin + Fe2+ <=> Heme + 2 H+ (R00310, EC 4.98.1.1). Catalysed by protoporphyrin/coproporphyrin ferrochelatase: BBC0178_006160.
